Transport reactions in Homo sapiens (part 1 of 23)
Subsystem of Generic genome-scale metabolic model of Homo sapiens (QuantitativeBiology/ai-hackathon-humangem), a genome-scale metabolic model of Homo sapiens. It holds 4018 reactions and 538 genes.

1. transport of 1-acylglycerol-chylomicron pool (cytosol to extracellular) (MAR00004)
   1-acylglycerol-chylomicron pool [extracellular] => 1-acylglycerol-chylomicron pool [cytosol]

2. NEFA blood pool in to (10Z)-heptadecenoic acid conversion (MAR00015)
   NEFA blood pool in => 0.0048 (10Z)-heptadecenoic acid + 0.0016 (11Z,14Z)-eicosadienoic acid + 0.0016 (11Z,14Z,17Z)-eicosatrienoic acid + 0.0001 (13Z)-eicosenoic acid + 0.0001 (13Z)-octadecenoic acid + 0.0001 (13Z,16Z)-docosadienoic acid + 0.0001 (4Z,7Z,10Z,13Z,16Z)-DPA + 0.0001 (6Z,9Z)-octadecadienoic acid + 0.0001 (6Z,9Z,12Z,15Z,18Z)-TPA + 0.0001 (6Z,9Z,12Z,15Z,18Z,21Z)-THA + 0.0001 (7Z)-octadecenoic acid + 0.0001 (7Z)-tetradecenoic acid + 0.0001 (9E)-tetradecenoic acid + 0.0001 (9Z,12Z,15Z,18Z)-TTA + 0.0001 (9Z,12Z,15Z,18Z,21Z)-TPA + 0.0001 10,13,16,19-docosatetraenoic acid + 0.0001 (10Z,13Z,16Z)-docosatrienoic acid + 0.0001 12,15,18,21-tetracosatetraenoic acid + 0.0001 13,16,19-docosatrienoic acid + 0.0001 7-palmitoleic acid + 0.0001 8,11-eicosadienoic acid + 0.0001 9-eicosenoic acid + 0.0001 9-heptadecylenic acid + 0.0017 adrenic acid + 0.0137 arachidonate + 0.0007 behenic acid + 0.0005 cerotic acid + 0.0001 cis-cetoleic acid + 0.0002 cis-erucic acid + 0.0001 cis-gondoic acid + 0.0001 cis-vaccenic acid + 0.0046 DHA + 0.0025 dihomo-gamma-linolenate + 0.0019 DPA + 0.0011 eicosanoate + 0.0001 elaidate + 0.002 EPA + 0.0048 gamma-linolenate + 0.0001 heneicosanoic acid + 0.0034 lauric acid + 0.0012 lignocerate + 0.071 linoleate + 0.0005 linolenate + 0.0056 margaric acid + 0.0005 mead acid + 0.0283 myristic acid + 0.0003 nervonic acid + 0.0001 nonadecylic acid + 0.3746 oleate + 0.0001 omega-3-arachidonic acid + 0.2949 palmitate + 0.0686 palmitolate + 0.003 pentadecylic acid + 0.0001 physeteric acid + 0.1031 stearate + 0.0001 stearidonic acid + 0.0002 tricosanoic acid + 0.0001 tridecylic acid + 0.0001 ximenic acid  (extracellular)

3. (10Z)-heptadecenoic acid to NEFA blood pool out conversion (MAR00016)
   0.0001 (10Z)-heptadecenoic acid + 0.0023 (11Z,14Z)-eicosadienoic acid + 0.0003 (11Z,14Z,17Z)-eicosatrienoic acid + 0.0002 (13Z)-eicosenoic acid + 0.003 (13Z)-octadecenoic acid + 0.0001 (13Z,16Z)-docosadienoic acid + 0.0001 (4Z,7Z,10Z,13Z,16Z)-DPA + 0.0001 (6Z,9Z)-octadecadienoic acid + 0.0001 (6Z,9Z,12Z,15Z,18Z)-TPA + 0.0001 (6Z,9Z,12Z,15Z,18Z,21Z)-THA + 0.0001 (7Z)-octadecenoic acid + 0.0004 (7Z)-tetradecenoic acid + 0.0023 (9E)-tetradecenoic acid + 0.0001 (9Z,12Z,15Z,18Z)-TTA + 0.0001 (9Z,12Z,15Z,18Z,21Z)-TPA + 0.0001 10,13,16,19-docosatetraenoic acid + 0.0001 (10Z,13Z,16Z)-docosatrienoic acid + 0.0001 12,15,18,21-tetracosatetraenoic acid + 0.0001 13,16,19-docosatrienoic acid + 0.0045 7-palmitoleic acid + 0.0002 8,11-eicosadienoic acid + 0.001 9-eicosenoic acid + 0.0037 9-heptadecylenic acid + 0.0008 adrenic acid + 0.0051 arachidonate + 0.0002 behenic acid + 0.0001 cerotic acid + 0.0001 cis-cetoleic acid + 0.0002 cis-erucic acid + 0.0046 cis-gondoic acid + 0.0204 cis-vaccenic acid + 0.0012 DHA + 0.0021 dihomo-gamma-linolenate + 0.0009 DPA + 0.0009 eicosanoate + 0.0001 elaidate + 0.0009 EPA + 0.0005 gamma-linolenate + 0.0001 heneicosanoic acid + 0.0061 lauric acid + 0.0001 lignocerate + 0.1573 linoleate + 0.0073 linolenate + 0.0001 margaric acid + 0.0001 mead acid + 0.035 myristic acid + 0.0001 nervonic acid + 0.0001 nonadecylic acid + 0.383 oleate + 0.0004 omega-3-arachidonic acid + 0.2478 palmitate + 0.0395 palmitolate + 0.0039 pentadecylic acid + 0.0001 physeteric acid + 0.0613 stearate + 0.0001 stearidonic acid + 0.0001 tricosanoic acid + 0.0001 tridecylic acid + 0.0001 ximenic acid => NEFA blood pool out  (extracellular)

4. transport of (10Z)-heptadecenoic acid (cytosol to extracellular) (MAR00240)
   (10Z)-heptadecenoic acid [extracellular] => (10Z)-heptadecenoic acid [cytosol]
   Genes: SLC27A6 or FABP3 or SLC27A1 or CD36 or SLC27A3 or FABP2 or FABP1 or FABP7 or FABP5 or SLC27A4 or FABP6 or FABP4 or FABP12 or FABP9

5. transport of (10Z)-heptadecenoic acid (cytosol to extracellular) (MAR00243)
   (10Z)-heptadecenoic acid [cytosol] + ATP [cytosol] + H2O [cytosol] => (10Z)-heptadecenoic acid [extracellular] + ADP [cytosol] + H+ [cytosol] + Pi [cytosol]
   Genes: ABCA1

6. transport of (11Z,14Z)-eicosadienoic acid (cytosol to extracellular) (MAR00428)
   (11Z,14Z)-eicosadienoic acid [extracellular] => (11Z,14Z)-eicosadienoic acid [cytosol]
   Genes: SLC27A6 or FABP3 or SLC27A1 or CD36 or SLC27A3 or FABP2 or FABP1 or FABP7 or FABP5 or SLC27A4 or FABP6 or FABP4 or FABP12 or FABP9

7. transport of (11Z,14Z)-eicosadienoic acid (cytosol to extracellular) (MAR00431)
   (11Z,14Z)-eicosadienoic acid [cytosol] + ATP [cytosol] + H2O [cytosol] => (11Z,14Z)-eicosadienoic acid [extracellular] + ADP [cytosol] + H+ [cytosol] + Pi [cytosol]
   Genes: ABCA1

8. transport of (11Z,14Z,17Z)-eicosatrienoic acid (cytosol to extracellular) (MAR00380)
   (11Z,14Z,17Z)-eicosatrienoic acid [extracellular] => (11Z,14Z,17Z)-eicosatrienoic acid [cytosol]
   Genes: SLC27A6 or FABP3 or SLC27A1 or CD36 or SLC27A3 or FABP2 or FABP1 or FABP7 or FABP5 or SLC27A4 or FABP6 or FABP4 or FABP12 or FABP9

9. transport of (11Z,14Z,17Z)-eicosatrienoic acid (cytosol to extracellular) (MAR00383)
   (11Z,14Z,17Z)-eicosatrienoic acid [cytosol] + ATP [cytosol] + H2O [cytosol] => (11Z,14Z,17Z)-eicosatrienoic acid [extracellular] + ADP [cytosol] + H+ [cytosol] + Pi [cytosol]
   Genes: ABCA1

10. transport of (13Z)-eicosenoic acid (cytosol to extracellular) (MAR00288)
   (13Z)-eicosenoic acid [extracellular] => (13Z)-eicosenoic acid [cytosol]
   Genes: SLC27A6 or FABP3 or SLC27A1 or CD36 or SLC27A3 or FABP2 or FABP1 or FABP7 or FABP5 or SLC27A4 or FABP6 or FABP4 or FABP12 or FABP9

11. transport of (13Z)-eicosenoic acid (cytosol to extracellular) (MAR00291)
   (13Z)-eicosenoic acid [cytosol] + ATP [cytosol] + H2O [cytosol] => (13Z)-eicosenoic acid [extracellular] + ADP [cytosol] + H+ [cytosol] + Pi [cytosol]
   Genes: ABCA1

12. transport of (13Z)-octadecenoic acid (cytosol to extracellular) (MAR00254)
   (13Z)-octadecenoic acid [extracellular] => (13Z)-octadecenoic acid [cytosol]
   Genes: SLC27A6 or FABP3 or SLC27A1 or CD36 or SLC27A3 or FABP2 or FABP1 or FABP7 or FABP5 or SLC27A4 or FABP6 or FABP4 or FABP12 or FABP9

13. transport of (13Z)-octadecenoic acid (cytosol to extracellular) (MAR00257)
   (13Z)-octadecenoic acid [cytosol] + ATP [cytosol] + H2O [cytosol] => (13Z)-octadecenoic acid [extracellular] + ADP [cytosol] + H+ [cytosol] + Pi [cytosol]
   Genes: ABCA1

14. transport of (13Z,16Z)-docosadienoic acid (cytosol to extracellular) (MAR00432)
   (13Z,16Z)-docosadienoic acid [extracellular] => (13Z,16Z)-docosadienoic acid [cytosol]
   Genes: SLC27A6 or FABP3 or SLC27A1 or CD36 or SLC27A3 or FABP2 or FABP1 or FABP7 or FABP5 or SLC27A4 or FABP6 or FABP4 or FABP12 or FABP9

15. transport of (13Z,16Z)-docosadienoic acid (cytosol to extracellular) (MAR00435)
   (13Z,16Z)-docosadienoic acid [cytosol] + ATP [cytosol] + H2O [cytosol] => (13Z,16Z)-docosadienoic acid [extracellular] + ADP [cytosol] + H+ [cytosol] + Pi [cytosol]
   Genes: ABCA1

16. transport of (4Z,7Z,10Z,13Z,16Z)-DPA (cytosol to extracellular) (MAR00424)
   (4Z,7Z,10Z,13Z,16Z)-DPA [extracellular] => (4Z,7Z,10Z,13Z,16Z)-DPA [cytosol]
   Genes: SLC27A6 or FABP3 or SLC27A1 or CD36 or SLC27A3 or FABP2 or FABP1 or FABP7 or FABP5 or SLC27A4 or FABP6 or FABP4 or FABP12 or FABP9

17. transport of (4Z,7Z,10Z,13Z,16Z)-DPA (cytosol to extracellular) (MAR00427)
   (4Z,7Z,10Z,13Z,16Z)-DPA [cytosol] + ATP [cytosol] + H2O [cytosol] => (4Z,7Z,10Z,13Z,16Z)-DPA [extracellular] + ADP [cytosol] + H+ [cytosol] + Pi [cytosol]
   Genes: ABCA1

18. transport of (6Z,9Z)-octadecadienoic acid (cytosol to extracellular) (MAR00274)
   (6Z,9Z)-octadecadienoic acid [extracellular] => (6Z,9Z)-octadecadienoic acid [cytosol]
   Genes: SLC27A6 or FABP3 or SLC27A1 or CD36 or SLC27A3 or FABP2 or FABP1 or FABP7 or FABP5 or SLC27A4 or FABP6 or FABP4 or FABP12 or FABP9

19. transport of (6Z,9Z)-octadecadienoic acid (cytosol to extracellular) (MAR00277)
   (6Z,9Z)-octadecadienoic acid [cytosol] + ATP [cytosol] + H2O [cytosol] => (6Z,9Z)-octadecadienoic acid [extracellular] + ADP [cytosol] + H+ [cytosol] + Pi [cytosol]

20. transport of (6Z,9Z,12Z,15Z,18Z)-TPA (cytosol to extracellular) (MAR00420)
   (6Z,9Z,12Z,15Z,18Z)-TPA [extracellular] => (6Z,9Z,12Z,15Z,18Z)-TPA [cytosol]
   Genes: SLC27A6 or FABP3 or SLC27A1 or CD36 or SLC27A3 or FABP2 or FABP1 or FABP7 or FABP5 or SLC27A4 or FABP6 or FABP4 or FABP12 or FABP9

21. transport of (6Z,9Z,12Z,15Z,18Z)-TPA (cytosol to extracellular) (MAR00423)
   (6Z,9Z,12Z,15Z,18Z)-TPA [cytosol] + ATP [cytosol] + H2O [cytosol] => (6Z,9Z,12Z,15Z,18Z)-TPA [extracellular] + ADP [cytosol] + H+ [cytosol] + Pi [cytosol]
   Genes: ABCA1

22. transport of (6Z,9Z,12Z,15Z,18Z,21Z)-THA (cytosol to extracellular) (MAR00372)
   (6Z,9Z,12Z,15Z,18Z,21Z)-THA [extracellular] => (6Z,9Z,12Z,15Z,18Z,21Z)-THA [cytosol]
   Genes: SLC27A6 or FABP3 or SLC27A1 or CD36 or SLC27A3 or FABP2 or FABP1 or FABP7 or FABP5 or SLC27A4 or FABP6 or FABP4 or FABP12 or FABP9

23. transport of (6Z,9Z,12Z,15Z,18Z,21Z)-THA (cytosol to extracellular) (MAR00375)
   (6Z,9Z,12Z,15Z,18Z,21Z)-THA [cytosol] + ATP [cytosol] + H2O [cytosol] => (6Z,9Z,12Z,15Z,18Z,21Z)-THA [extracellular] + ADP [cytosol] + H+ [cytosol] + Pi [cytosol]

24. transport of (7Z)-octadecenoic acid (cytosol to extracellular) (MAR00270)
   (7Z)-octadecenoic acid [extracellular] => (7Z)-octadecenoic acid [cytosol]
   Genes: SLC27A6 or FABP3 or SLC27A1 or CD36 or SLC27A3 or FABP2 or FABP1 or FABP7 or FABP5 or SLC27A4 or FABP6 or FABP4 or FABP12 or FABP9

25. transport of (7Z)-octadecenoic acid (cytosol to extracellular) (MAR00273)
   (7Z)-octadecenoic acid [cytosol] + ATP [cytosol] + H2O [cytosol] => (7Z)-octadecenoic acid [extracellular] + ADP [cytosol] + H+ [cytosol] + Pi [cytosol]
   Genes: ABCA1

26. transport of (7Z)-tetradecenoic acid (cytosol to extracellular) (MAR00203)
   (7Z)-tetradecenoic acid [extracellular] => (7Z)-tetradecenoic acid [cytosol]
   Genes: SLC27A6 or FABP3 or SLC27A1 or CD36 or SLC27A3 or FABP2 or FABP1 or FABP7 or FABP5 or SLC27A4 or FABP6 or FABP4 or FABP12 or FABP9

27. transport of (7Z)-tetradecenoic acid (cytosol to extracellular) (MAR00207)
   (7Z)-tetradecenoic acid [cytosol] + ATP [cytosol] + H2O [cytosol] => (7Z)-tetradecenoic acid [extracellular] + ADP [cytosol] + H+ [cytosol] + Pi [cytosol]
   Genes: ABCA1

28. transport of (9E)-tetradecenoic acid (cytosol to extracellular) (MAR00199)
   (9E)-tetradecenoic acid [extracellular] => (9E)-tetradecenoic acid [cytosol]
   Genes: SLC27A6 or FABP3 or SLC27A1 or CD36 or SLC27A3 or FABP2 or FABP1 or FABP7 or FABP5 or SLC27A4 or FABP6 or FABP4 or FABP12 or FABP9

29. transport of (9E)-tetradecenoic acid (cytosol to extracellular) (MAR00202)
   (9E)-tetradecenoic acid [cytosol] + ATP [cytosol] + H2O [cytosol] => (9E)-tetradecenoic acid [extracellular] + ADP [cytosol] + H+ [cytosol] + Pi [cytosol]
   Genes: ABCA1

30. transport of (9Z,12Z,15Z,18Z)-TTA (cytosol to extracellular) (MAR00416)
   (9Z,12Z,15Z,18Z)-TTA [extracellular] => (9Z,12Z,15Z,18Z)-TTA [cytosol]
   Genes: SLC27A6 or FABP3 or SLC27A1 or CD36 or SLC27A3 or FABP2 or FABP1 or FABP7 or FABP5 or SLC27A4 or FABP6 or FABP4 or FABP12 or FABP9

31. transport of (9Z,12Z,15Z,18Z)-TTA (cytosol to extracellular) (MAR00419)
   (9Z,12Z,15Z,18Z)-TTA [cytosol] + ATP [cytosol] + H2O [cytosol] => (9Z,12Z,15Z,18Z)-TTA [extracellular] + ADP [cytosol] + H+ [cytosol] + Pi [cytosol]
   Genes: ABCA1

32. transport of (9Z,12Z,15Z,18Z,21Z)-TPA (cytosol to extracellular) (MAR00368)
   (9Z,12Z,15Z,18Z,21Z)-TPA [extracellular] => (9Z,12Z,15Z,18Z,21Z)-TPA [cytosol]
   Genes: SLC27A6 or FABP3 or SLC27A1 or CD36 or SLC27A3 or FABP2 or FABP1 or FABP7 or FABP5 or SLC27A4 or FABP6 or FABP4 or FABP12 or FABP9

33. transport of (9Z,12Z,15Z,18Z,21Z)-TPA (cytosol to extracellular) (MAR00371)
   (9Z,12Z,15Z,18Z,21Z)-TPA [cytosol] + ATP [cytosol] + H2O [cytosol] => (9Z,12Z,15Z,18Z,21Z)-TPA [extracellular] + ADP [cytosol] + H+ [cytosol] + Pi [cytosol]
   Genes: ABCA1

34. transport of 10,13,16,19-docosatetraenoic acid (cytosol to extracellular) (MAR00388)
   10,13,16,19-docosatetraenoic acid [extracellular] => 10,13,16,19-docosatetraenoic acid [cytosol]
   Genes: SLC27A6 or FABP3 or SLC27A1 or CD36 or SLC27A3 or FABP2 or FABP1 or FABP7 or FABP5 or SLC27A4 or FABP6 or FABP4 or FABP12 or FABP9

35. transport of 10,13,16,19-docosatetraenoic acid (cytosol to extracellular) (MAR00391)
   10,13,16,19-docosatetraenoic acid [cytosol] + ATP [cytosol] + H2O [cytosol] => 10,13,16,19-docosatetraenoic acid [extracellular] + ADP [cytosol] + H+ [cytosol] + Pi [cytosol]

36. transport of 10,13,16-docosatriynoic acid (cytosol to extracellular) (MAR00436)
   (10Z,13Z,16Z)-docosatrienoic acid [extracellular] => (10Z,13Z,16Z)-docosatrienoic acid [cytosol]
   Genes: SLC27A6 or FABP3 or SLC27A1 or CD36 or SLC27A3 or FABP2 or FABP1 or FABP7 or FABP5 or SLC27A4 or FABP6 or FABP4 or FABP12 or FABP9

37. transport of 10,13,16-docosatriynoic acid (cytosol to extracellular) (MAR00439)
   (10Z,13Z,16Z)-docosatrienoic acid [cytosol] + ATP [cytosol] + H2O [cytosol] => (10Z,13Z,16Z)-docosatrienoic acid [extracellular] + ADP [cytosol] + H+ [cytosol] + Pi [cytosol]
   Genes: ABCA1

38. transport of 12,15,18,21-tetracosatetraenoic acid (cytosol to extracellular) (MAR00392)
   12,15,18,21-tetracosatetraenoic acid [extracellular] => 12,15,18,21-tetracosatetraenoic acid [cytosol]
   Genes: SLC27A6 or FABP3 or SLC27A1 or CD36 or SLC27A3 or FABP2 or FABP1 or FABP7 or FABP5 or SLC27A4 or FABP6 or FABP4 or FABP12 or FABP9

39. transport of 12,15,18,21-tetracosatetraenoic acid (cytosol to extracellular) (MAR00395)
   12,15,18,21-tetracosatetraenoic acid [cytosol] + ATP [cytosol] + H2O [cytosol] => 12,15,18,21-tetracosatetraenoic acid [extracellular] + ADP [cytosol] + H+ [cytosol] + Pi [cytosol]
   Genes: ABCA1

40. transport of 13,16,19-docosatrienoic acid (cytosol to extracellular) (MAR00384)
   13,16,19-docosatrienoic acid [extracellular] => 13,16,19-docosatrienoic acid [cytosol]
   Genes: SLC27A6 or FABP3 or SLC27A1 or CD36 or SLC27A3 or FABP2 or FABP1 or FABP7 or FABP5 or SLC27A4 or FABP6 or FABP4 or FABP12 or FABP9

41. transport of 13,16,19-docosatrienoic acid (cytosol to extracellular) (MAR00387)
   13,16,19-docosatrienoic acid [cytosol] + ATP [cytosol] + H2O [cytosol] => 13,16,19-docosatrienoic acid [extracellular] + ADP [cytosol] + H+ [cytosol] + Pi [cytosol]
   Genes: ABCA1

42. transport of 7-palmitoleic acid (cytosol to extracellular) (MAR00232)
   7-palmitoleic acid [extracellular] => 7-palmitoleic acid [cytosol]
   Genes: SLC27A6 or FABP3 or SLC27A1 or CD36 or SLC27A3 or FABP2 or FABP1 or FABP7 or FABP5 or SLC27A4 or FABP6 or FABP4 or FABP12 or FABP9

43. transport of 7-palmitoleic acid (cytosol to extracellular) (MAR00235)
   7-palmitoleic acid [cytosol] + ATP [cytosol] + H2O [cytosol] => 7-palmitoleic acid [extracellular] + ADP [cytosol] + H+ [cytosol] + Pi [cytosol]

44. transport of 8,11-eicosadienoic acid (cytosol to extracellular) (MAR00300)
   8,11-eicosadienoic acid [extracellular] => 8,11-eicosadienoic acid [cytosol]
   Genes: SLC27A6 or FABP3 or SLC27A1 or CD36 or SLC27A3 or FABP2 or FABP1 or FABP7 or FABP5 or SLC27A4 or FABP6 or FABP4 or FABP12 or FABP9

45. transport of 8,11-eicosadienoic acid (cytosol to extracellular) (MAR00303)
   8,11-eicosadienoic acid [cytosol] + ATP [cytosol] + H2O [cytosol] => 8,11-eicosadienoic acid [extracellular] + ADP [cytosol] + H+ [cytosol] + Pi [cytosol]
   Genes: ABCA1

46. transport of 9-eicosenoic acid (cytosol to extracellular) (MAR00296)
   9-eicosenoic acid [extracellular] => 9-eicosenoic acid [cytosol]
   Genes: SLC27A6 or FABP3 or SLC27A1 or CD36 or SLC27A3 or FABP2 or FABP1 or FABP7 or FABP5 or SLC27A4 or FABP6 or FABP4 or FABP12 or FABP9

47. transport of 9-eicosenoic acid (cytosol to extracellular) (MAR00299)
   9-eicosenoic acid [cytosol] + ATP [cytosol] + H2O [cytosol] => 9-eicosenoic acid [extracellular] + ADP [cytosol] + H+ [cytosol] + Pi [cytosol]
   Genes: ABCA1

48. transport of 9-heptadecylenic acid (cytosol to extracellular) (MAR00244)
   9-heptadecylenic acid [extracellular] => 9-heptadecylenic acid [cytosol]
   Genes: SLC27A6 or FABP3 or SLC27A1 or CD36 or SLC27A3 or FABP2 or FABP1 or FABP7 or FABP5 or SLC27A4 or FABP6 or FABP4 or FABP12 or FABP9

49. transport of 9-heptadecylenic acid (cytosol to extracellular) (MAR00247)
   9-heptadecylenic acid [cytosol] + ATP [cytosol] + H2O [cytosol] => 9-heptadecylenic acid [extracellular] + ADP [cytosol] + H+ [cytosol] + Pi [cytosol]

50. transport of adrenic acid (cytosol to extracellular) (MAR00412)
   adrenic acid [extracellular] => adrenic acid [cytosol]
   Genes: SLC27A6 or FABP3 or SLC27A1 or CD36 or SLC27A3 or FABP2 or FABP1 or FABP7 or FABP5 or SLC27A4 or FABP6 or FABP4 or FABP12 or FABP9

51. transport of adrenic acid (cytosol to extracellular) (MAR00415)
   adrenic acid [cytosol] + ATP [cytosol] + H2O [cytosol] => ADP [cytosol] + adrenic acid [extracellular] + H+ [cytosol] + Pi [cytosol]

52. transport of adrenic acid (cytosol to extracellular) (MAR08944), EC 6.2.1.-
   adrenic acid [extracellular] + Na+ [extracellular] => adrenic acid [cytosol] + Na+ [cytosol]
   Genes: SLC27A6 or SLC27A1 or SLC27A3 or SLC27A4

53. SMCFA-blood-pool to butyrate conversion (MAR00017)
   SMCFA-blood-pool => 0.125 butyrate + 0.125 decanoic acid + 0.125 heptylic acid + 0.125 hexanoic acid + 0.125 nonanoic acid + 0.125 octanoic acid + 0.125 undecylic acid + 0.125 valeric acid  (extracellular)

54. transport of butyrate (cytosol to extracellular) (MAR00155)
   butyrate [extracellular] <=> butyrate [cytosol]
   Genes: SLC27A6 or FABP3 or SLC27A1 or CD36 or FABP2 or FABP1 or FABP7 or FABP5 or SLC27A4 or FABP6 or FABP4 or FABP12 or FABP9

55. Butyrate Mitochondrial Transport via Proton Symport, Reversible (MAR00097)
   butyrate [cytosol] + H+ [cytosol] <=> butyrate [mitochondria] + H+ [mitochondria]
   Genes: SLC16A1

56. transport of 2-hydroxybutyrate and butyrate (cytosol to extracellular) (MAR06012)
   2-hydroxybutyrate [cytosol] + butyrate [extracellular] <=> 2-hydroxybutyrate [extracellular] + butyrate [cytosol]
   Genes: SLC16A8 or SLC16A7 or SLC16A4 or SLC16A5
   Evidence: PMID 12739169

57. transport of 2-hydroxybutyrate and acetoacetate (cytosol to extracellular) (MAR06006)
   2-hydroxybutyrate [cytosol] + acetoacetate [extracellular] <=> 2-hydroxybutyrate [extracellular] + acetoacetate [cytosol]
   Genes: SLC16A7 or SLC16A1 or SLC16A4 or SLC16A5
   Evidence: PMID 12739169

58. transport of 2-hydroxybutyrate and pyruvate (cytosol to extracellular) (MAR06007)
   2-hydroxybutyrate [cytosol] + pyruvate [extracellular] <=> 2-hydroxybutyrate [extracellular] + pyruvate [cytosol]
   Genes: SLC16A8 or SLC16A7 or SLC16A3 or SLC16A1 or SLC16A4 or SLC16A5
   Evidence: PMID 12739169

59. transport of 2-hydroxybutyrate and acetate (cytosol to extracellular) (MAR06008)
   2-hydroxybutyrate [cytosol] + acetate [extracellular] <=> 2-hydroxybutyrate [extracellular] + acetate [cytosol]
   Genes: SLC16A7 or SLC16A1 or SLC16A4 or SLC16A5
   Evidence: PMID 12739169

60. transport of 2-hydroxybutyrate and formate (cytosol to extracellular) (MAR06009)
   2-hydroxybutyrate [cytosol] + formate [extracellular] <=> 2-hydroxybutyrate [extracellular] + formate [cytosol]
   Genes: SLC16A7 or SLC16A1 or SLC16A4 or SLC16A5
   Evidence: PMID 12739169

61. transport of 2-hydroxybutyrate and propanoate (cytosol to extracellular) (MAR06010)
   2-hydroxybutyrate [cytosol] + propanoate [extracellular] <=> 2-hydroxybutyrate [extracellular] + propanoate [cytosol]
   Genes: SLC16A7 or SLC16A1 or SLC16A4 or SLC16A5
   Evidence: PMID 12739169

62. transport of 2-hydroxybutyrate and L-lactate (cytosol to extracellular) (MAR06011)
   2-hydroxybutyrate [cytosol] + L-lactate [extracellular] <=> 2-hydroxybutyrate [extracellular] + L-lactate [cytosol]
   Genes: SLC16A8 or SLC16A6 or SLC16A7 or SLC16A3 or SLC16A1 or SLC16A4 or SLC16A5
   Evidence: PMID 12739169

63. transport of 2-hydroxybutyrate and retinoate (cytosol to extracellular) (MAR06013)
   2-hydroxybutyrate [cytosol] + retinoate [extracellular] <=> 2-hydroxybutyrate [extracellular] + retinoate [cytosol]
   Genes: SLC16A8 or SLC16A1 or SLC16A4 or SLC16A5
   Evidence: PMID 12739169

64. transport of 2-hydroxybutyrate and AKG (cytosol to extracellular) (MAR06030)
   2-hydroxybutyrate [cytosol] + AKG [extracellular] <=> 2-hydroxybutyrate [extracellular] + AKG [cytosol]
   Genes: SLC16A7 or SLC16A3 or SLC16A1 or SLC16A4 or SLC16A5
   Evidence: PMID 12739169

65. transport of (R)-3-hydroxybutanoate (cytosol to extracellular) (MAR06054)
   (R)-3-hydroxybutanoate [cytosol] + 2-hydroxybutyrate [extracellular] <=> (R)-3-hydroxybutanoate [extracellular] + 2-hydroxybutyrate [cytosol]
   Genes: SLC16A6 or SLC16A7 or SLC16A3 or SLC16A1 or SLC16A4 or SLC16A5
   Evidence: PMID 12739169

66. transport of (R)-3-hydroxybutanoate (cytosol to extracellular) (MAR05018)
   (R)-3-hydroxybutanoate [extracellular] + H+ [extracellular] => (R)-3-hydroxybutanoate [cytosol] + H+ [cytosol]
   Genes: SLC16A7 or SLC16A3 or SLC16A1 or SLC16A4 or SLC16A5
   Evidence: PMID 12739169, 18305372

67. transport of (R)-3-hydroxybutanoate (cytosol to mitochondria) (MAR05016)
   (R)-3-hydroxybutanoate [cytosol] + H+ [cytosol] => (R)-3-hydroxybutanoate [mitochondria] + H+ [mitochondria]
   Genes: SLC16A1
   Evidence: PMID 12739169, 18305372

68. transport of (R)-3-hydroxybutanoate (cytosol to mitochondria) (MAR05015)
   (R)-3-hydroxybutanoate [mitochondria] + H+ [inner mitochondria] => (R)-3-hydroxybutanoate [cytosol] + H+ [mitochondria]

69. transport of (R)-3-hydroxybutanoate and pyruvate (cytosol to extracellular) (MAR06021)
   (R)-3-hydroxybutanoate [cytosol] + pyruvate [extracellular] <=> (R)-3-hydroxybutanoate [extracellular] + pyruvate [cytosol]
   Genes: SLC16A8 or SLC16A7 or SLC16A3 or SLC16A1 or SLC16A4 or SLC16A5
   Evidence: PMID 12739169

70. transport of (R)-3-hydroxybutanoate and AKG (cytosol to extracellular) (MAR06029)
   (R)-3-hydroxybutanoate [cytosol] + AKG [extracellular] <=> (R)-3-hydroxybutanoate [extracellular] + AKG [cytosol]
   Genes: SLC16A6 or SLC16A7 or SLC16A1 or SLC16A4 or SLC16A5
   Evidence: PMID 12739169

71. transport of (R)-3-hydroxybutanoate and acetate (cytosol to extracellular) (MAR06036)
   (R)-3-hydroxybutanoate [cytosol] + acetate [extracellular] <=> (R)-3-hydroxybutanoate [extracellular] + acetate [cytosol]
   Genes: SLC16A7 or SLC16A1 or SLC16A4 or SLC16A5
   Evidence: PMID 12739169

72. transport of (R)-3-hydroxybutanoate and formate (cytosol to extracellular) (MAR06041)
   (R)-3-hydroxybutanoate [cytosol] + formate [extracellular] <=> (R)-3-hydroxybutanoate [extracellular] + formate [cytosol]
   Genes: SLC16A7 or SLC16A1 or SLC16A4 or SLC16A5
   Evidence: PMID 12739169

73. transport of (R)-3-hydroxybutanoate and propanoate (cytosol to extracellular) (MAR06045)
   (R)-3-hydroxybutanoate [cytosol] + propanoate [extracellular] <=> (R)-3-hydroxybutanoate [extracellular] + propanoate [cytosol]
   Genes: SLC16A7 or SLC16A1 or SLC16A4 or SLC16A5
   Evidence: PMID 12739169

74. transport of (R)-3-hydroxybutanoate and acetoacetate (cytosol to extracellular) (MAR06047)
   (R)-3-hydroxybutanoate [cytosol] + acetoacetate [extracellular] <=> (R)-3-hydroxybutanoate [extracellular] + acetoacetate [cytosol]
   Genes: SLC16A8 or SLC16A7 or SLC16A1 or SLC16A4 or SLC16A5
   Evidence: PMID 12739169

75. transport of (R)-3-hydroxybutanoate and L-lactate (cytosol to extracellular) (MAR06050)
   (R)-3-hydroxybutanoate [cytosol] + L-lactate [extracellular] <=> (R)-3-hydroxybutanoate [extracellular] + L-lactate [cytosol]
   Genes: SLC16A8 or SLC16A7 or SLC16A1 or SLC16A4 or SLC16A5
   Evidence: PMID 12739169

76. transport of (R)-3-hydroxybutanoate and butyrate (cytosol to extracellular) (MAR06052)
   (R)-3-hydroxybutanoate [cytosol] + butyrate [extracellular] <=> (R)-3-hydroxybutanoate [extracellular] + butyrate [cytosol]
   Genes: SLC16A7 or SLC16A3 or SLC16A4 or SLC16A5
   Evidence: PMID 12739169

77. transport of (R)-3-hydroxybutanoate and retinoate (cytosol to extracellular) (MAR06053)
   (R)-3-hydroxybutanoate [cytosol] + retinoate [extracellular] <=> (R)-3-hydroxybutanoate [extracellular] + retinoate [cytosol]
   Genes: SLC16A8 or SLC16A1 or SLC16A4 or SLC16A5
   Evidence: PMID 12739169

78. Retinoate Transport, Nuclear (MAR01686), EC 1.2.1.88
   retinoate [cytosol] <=> retinoate [nucleus]
   Evidence: PMID 1503811

79. transport of acetoacetate and retinoate (cytosol to extracellular) (MAR06005)
   acetoacetate [cytosol] + retinoate [extracellular] <=> acetoacetate [extracellular] + retinoate [cytosol]
   Genes: SLC16A4 or SLC16A5
   Evidence: PMID 12739169

80. transport of acetoacetate (cytosol to extracellular) (MAR04976)
   acetoacetate [extracellular] + H+ [extracellular] => acetoacetate [cytosol] + H+ [cytosol]
   Genes: SLC16A8 or SLC16A6 or SLC16A7 or SLC16A1 or SLC16A4 or SLC16A5
   Evidence: PMID 12107270, 12739169, 12829793, 17173541, 17245649, 18305372, 18375207, 8476015, 8557697, 9786900

81. Acetoacetate Intracellular Transport Unknown Mechanism (MAR00056), EC 2.3.1.16
   acetoacetate [cytosol] <=> acetoacetate [peroxisome]
   Genes: PXMP2
   Evidence: PMID 19352492
   Note: PXMP2 forms a non-selective pore in the peroxisomal membrane; Pxmp2-/- mice keep part of this permeability (PMID:19352492)

82. transport of acetoacetate (cytosol to mitochondria) (MAR04977)
   acetoacetate [cytosol] + H+ [cytosol] => acetoacetate [mitochondria] + H+ [mitochondria]
   Genes: SLC16A1
   Evidence: PMID 12739169, 18305372

83. transport of acetoacetate and pyruvate (cytosol to mitochondria) (MAR05426)
   acetoacetate [cytosol] + pyruvate [mitochondria] <=> acetoacetate [mitochondria] + pyruvate [cytosol]

84. transport of pyruvate (cytosol to mitochondria) (MAR04926)
   H+ [cytosol] + pyruvate [cytosol] => H+ [mitochondria] + pyruvate [mitochondria]
   Genes: (MPC1 and MPC2) or (MPC1L and MPC2)
   Evidence: PMID 22628558, 27317664

85. transport of pyruvate (cytosol to peroxisome) (MAR04930)
   H+ [cytosol] + pyruvate [cytosol] <=> H+ [peroxisome] + pyruvate [peroxisome]
   Genes: SLC16A8 or SLC16A7 or SLC16A3 or SLC16A1 or SLC16A4 or SLC16A5
   Evidence: PMID 12739169, 18305372

86. transport of acetoacetate and pyruvate (cytosol to extracellular) (MAR06000)
   acetoacetate [cytosol] + pyruvate [extracellular] <=> acetoacetate [extracellular] + pyruvate [cytosol]
   Genes: SLC16A7 or SLC16A3 or SLC16A1 or SLC16A4 or SLC16A5
   Evidence: PMID 12739169

87. transport of acetate and acetoacetate (cytosol to extracellular) (MAR06001)
   acetate [cytosol] + acetoacetate [extracellular] <=> acetate [extracellular] + acetoacetate [cytosol]
   Genes: SLC16A6 or SLC16A7 or SLC16A1 or SLC16A4 or SLC16A5
   Evidence: PMID 12739169

88. transport of acetate (cytosol to extracellular) (MAR04934)
   acetate [extracellular] + Na+ [extracellular] => acetate [cytosol] + Na+ [cytosol]
   Evidence: PMID 12107270, 12739169, 12829793, 17245649, 18375207, 8476015, 8557697, 9786900

89. Acetate Mitochondrial Transport via Proton Symport (MAR00061), EC 2.1.1.4
   acetate [cytosol] + H+ [cytosol] <=> acetate [mitochondria] + H+ [mitochondria]
   Evidence: PMID 10198029, 15755952

90. transport of acetate (cytosol to mitochondria) (MAR05292)
   acetate [cytosol] <=> acetate [mitochondria]
   Genes: SLC16A12 or SLC16A13
   Evidence: PMID 11004451, 911815

91. transport of acetate and pyruvate (cytosol to extracellular) (MAR06015)
   acetate [cytosol] + pyruvate [extracellular] <=> acetate [extracellular] + pyruvate [cytosol]
   Genes: SLC16A7 or SLC16A3 or SLC16A1 or SLC16A4 or SLC16A5
   Evidence: PMID 12739169

92. transport of acetate (cytosol to extracellular) (MAR04935)
   acetate [extracellular] + H+ [extracellular] => acetate [cytosol] + H+ [cytosol]
   Genes: SLC16A8 or SLC16A7 or SLC16A3 or SLC16A1 or SLC16A4 or SLC16A5
   Evidence: PMID 12107270, 12739169, 12829793, 17173541, 17245649, 18305372, 18375207, 8476015, 8557697, 9651205, 9786900

93. transport of acetate and AKG (cytosol to extracellular) (MAR06022)
   acetate [extracellular] + AKG [cytosol] <=> acetate [cytosol] + AKG [extracellular]
   Genes: SLC16A7 or SLC16A1 or SLC16A4 or SLC16A5
   Evidence: PMID 12739169

94. transport of acetate and formate (cytosol to extracellular) (MAR06031)
   acetate [cytosol] + formate [extracellular] <=> acetate [extracellular] + formate [cytosol]
   Genes: SLC16A1 or SLC16A4 or SLC16A5
   Evidence: PMID 12739169

95. transport of acetate and propanoate (cytosol to extracellular) (MAR06032)
   acetate [cytosol] + propanoate [extracellular] <=> acetate [extracellular] + propanoate [cytosol]
   Genes: SLC16A7 or SLC16A1 or SLC16A4 or SLC16A5
   Evidence: PMID 12739169

96. transport of acetate and L-lactate (cytosol to extracellular) (MAR06033)
   acetate [extracellular] + L-lactate [cytosol] <=> acetate [cytosol] + L-lactate [extracellular]
   Genes: SLC16A8 or SLC16A7 or SLC16A3 or SLC16A1 or SLC16A4 or SLC16A5
   Evidence: PMID 12739169

97. transport of acetate and butyrate (cytosol to extracellular) (MAR06034)
   acetate [cytosol] + butyrate [extracellular] <=> acetate [extracellular] + butyrate [cytosol]
   Genes: SLC16A7 or SLC16A1 or SLC16A4 or SLC16A5
   Evidence: PMID 12739169

98. transport of acetate and retinoate (cytosol to extracellular) (MAR06035)
   acetate [cytosol] + retinoate [extracellular] <=> acetate [extracellular] + retinoate [cytosol]
   Genes: SLC16A7 or SLC16A4 or SLC16A5
   Evidence: PMID 12739169

99. transport of pyruvate and retinoate (cytosol to extracellular) (MAR06020)
   pyruvate [cytosol] + retinoate [extracellular] <=> pyruvate [extracellular] + retinoate [cytosol]
   Genes: SLC16A8 or SLC16A7 or SLC16A3 or SLC16A1 or SLC16A4 or SLC16A5
   Evidence: PMID 12739169

100. transport of pyruvate (cytosol to extracellular) (MAR04928)
   H+ [extracellular] + pyruvate [extracellular] => H+ [cytosol] + pyruvate [cytosol]
   Genes: SLC16A8 or SLC16A6 or SLC16A7 or SLC16A3 or SLC16A1 or SLC16A4 or SLC16A5
   Evidence: PMID 12739169, 18305372

101. transport of AKG and pyruvate (cytosol to extracellular) (MAR06014)
   AKG [cytosol] + pyruvate [extracellular] <=> AKG [extracellular] + pyruvate [cytosol]
   Genes: SLC16A8 or SLC16A7 or SLC16A3 or SLC16A1 or SLC16A4 or SLC16A5
   Evidence: PMID 12739169

102. transport of AKG (cytosol to extracellular) (MAR05992)
   AKG [extracellular] + 3 Na+ [extracellular] => AKG [cytosol] + 3 Na+ [cytosol]
   Genes: SLC13A3
   Evidence: PMID 12739168, 12915942

103. transport of AKG and isocitrate (cytosol to peroxisome) (MAR00713)
   AKG [cytosol] + isocitrate [peroxisome] => AKG [peroxisome] + isocitrate [cytosol]
   Genes: HIF1A
   Evidence: PMID 16919238, 14598172, 18406340, 8132483, 16919238, 17173541

104. transport of AKG (cytosol to peroxisome) (MAR07797)
   AKG [cytosol] <=> AKG [peroxisome]
   Genes: PXMP2
   Evidence: PMID 19352492
   Note: PXMP2 forms a non-selective pore in the peroxisomal membrane; Pxmp2-/- mice keep part of this permeability (PMID:19352492)

105. Mitochondrial Carrier (Mc) Tcdb:2.A.29.7.2 (MAR02216)
   isocitrate [mitochondria] + malate [cytosol] <=> isocitrate [cytosol] + malate [mitochondria]
   Genes: SLC25A1
   Evidence: PMID 14598172, 16919238, 17173541, 18406340, 8132483

106. Mitochondrial Carrier (Mc) Tcdb:2.A.29.7.2 (MAR02303)
   AKG [cytosol] + isocitrate [mitochondria] <=> AKG [mitochondria] + isocitrate [cytosol]
   Genes: SLC25A1
   Evidence: PMID 14598172, 16919238, 17173541, 18406340, 8132483

107. Mitochondrial Carrier (Mc) Tcdb:2.A.29.7.2 (MAR02405)
   AKG [cytosol] + citrate [mitochondria] <=> AKG [mitochondria] + citrate [cytosol]
   Genes: SLC25A1
   Evidence: PMID 14598172, 16919238, 17173541, 18406340, 8132483

108. Mitochondrial Carrier (Mc) Tcdb:2.A.29.7.2 (MAR02416)
   AKG [cytosol] + cis-aconitate [mitochondria] <=> AKG [mitochondria] + cis-aconitate [cytosol]
   Genes: SLC25A1
   Evidence: PMID 14598172, 16919238, 17173541, 18406340, 8132483

109. transport of 2-oxoadipate and AKG (cytosol to mitochondria) (MAR04237)
   2-oxoadipate [cytosol] + AKG [mitochondria] <=> 2-oxoadipate [mitochondria] + AKG [cytosol]
   Genes: SLC25A21
   Evidence: PMID 14598172

110. transport of AKG and succinate (cytosol to mitochondria) (MAR04851)
   AKG [cytosol] + succinate [mitochondria] <=> AKG [mitochondria] + succinate [cytosol]
   Genes: SLC25A10
   Evidence: PMID 14598172, 17173541, 18406340, 10585886, 4424886, 4441366, 5099217, 8329439

111. transport of AKG and malate (cytosol to mitochondria) (MAR04852)
   AKG [cytosol] + malate [mitochondria] <=> AKG [mitochondria] + malate [cytosol]
   Genes: SLC25A11
   Evidence: PMID 14598172, 17173541, 18406340, 10585886, 4424886, 4441366, 5099217, 8329439

112. transport of AKG and citrate (cytosol to mitochondria) (MAR06286)
   AKG [mitochondria] + citrate [cytosol] + H+ [cytosol] => AKG [cytosol] + citrate [mitochondria] + H+ [mitochondria]
   Genes: SLC25A1
   Evidence: PMID 14598172

113. transport of AKG and formate (cytosol to extracellular) (MAR06023)
   AKG [cytosol] + formate [extracellular] <=> AKG [extracellular] + formate [cytosol]
   Genes: SLC16A8 or SLC16A7 or SLC16A1 or SLC16A4 or SLC16A5
   Evidence: PMID 12739169

114. transport of AKG and propanoate (cytosol to extracellular) (MAR06024)
   AKG [cytosol] + propanoate [extracellular] <=> AKG [extracellular] + propanoate [cytosol]
   Genes: SLC16A7 or SLC16A1 or SLC16A4 or SLC16A5
   Evidence: PMID 12739169

115. transport of acetoacetate and AKG (cytosol to extracellular) (MAR06025)
   acetoacetate [extracellular] + AKG [cytosol] <=> acetoacetate [cytosol] + AKG [extracellular]
   Genes: SLC16A8 or SLC16A7 or SLC16A1 or SLC16A4 or SLC16A5
   Evidence: PMID 12739169

116. transport of acetoacetate and formate (cytosol to extracellular) (MAR06002)
   acetoacetate [cytosol] + formate [extracellular] <=> acetoacetate [extracellular] + formate [cytosol]
   Genes: SLC16A4 or SLC16A5
   Evidence: PMID 12739169

117. transport of acetoacetate and propanoate (cytosol to extracellular) (MAR06003)
   acetoacetate [cytosol] + propanoate [extracellular] <=> acetoacetate [extracellular] + propanoate [cytosol]
   Genes: SLC16A8 or SLC16A7 or SLC16A1 or SLC16A4 or SLC16A5
   Evidence: PMID 12739169

118. transport of acetoacetate and L-lactate (cytosol to extracellular) (MAR06004)
   acetoacetate [extracellular] + L-lactate [cytosol] <=> acetoacetate [cytosol] + L-lactate [extracellular]
   Genes: SLC16A8 or SLC16A7 or SLC16A1 or SLC16A4 or SLC16A5
   Evidence: PMID 12739169

119. transport of acetoacetate and butyrate (cytosol to extracellular) (MAR06046)
   acetoacetate [cytosol] + butyrate [extracellular] <=> acetoacetate [extracellular] + butyrate [cytosol]
   Genes: SLC16A8 or SLC16A7 or SLC16A1 or SLC16A4 or SLC16A5
   Evidence: PMID 12739169

120. transport of butyrate and pyruvate (cytosol to extracellular) (MAR06019)
   butyrate [cytosol] + pyruvate [extracellular] <=> butyrate [extracellular] + pyruvate [cytosol]
   Genes: SLC16A8 or SLC16A7 or SLC16A3 or SLC16A1 or SLC16A4 or SLC16A5
   Evidence: PMID 12739169

121. transport of AKG and butyrate (cytosol to extracellular) (MAR06027)
   AKG [cytosol] + butyrate [extracellular] <=> AKG [extracellular] + butyrate [cytosol]
   Genes: SLC16A1 or SLC16A4 or SLC16A5
   Evidence: PMID 12739169

122. transport of AKG and L-lactate (cytosol to extracellular) (MAR06026)
   AKG [cytosol] + L-lactate [extracellular] <=> AKG [extracellular] + L-lactate [cytosol]
   Genes: SLC16A8 or SLC16A7 or SLC16A3 or SLC16A1 or SLC16A4 or SLC16A5
   Evidence: PMID 12739169

123. transport of AKG and retinoate (cytosol to extracellular) (MAR06028)
   AKG [cytosol] + retinoate [extracellular] <=> AKG [extracellular] + retinoate [cytosol]
   Genes: SLC16A4 or SLC16A5
   Evidence: PMID 12739169

124. Transport of Kynurenic Acid (MAR09576)
   4-hydroxy-2-quinolinecarboxylic acid [extracellular] + AKG [cytosol] <=> 4-hydroxy-2-quinolinecarboxylic acid [cytosol] + AKG [extracellular]
   Genes: SLC22A8 or SLC22A6

125. Transport of Kynurenic Acid (MAR09589)
   4-hydroxy-2-quinolinecarboxylic acid [extracellular] <=> 4-hydroxy-2-quinolinecarboxylic acid [cytosol]

126. Folate Transport by Oat1 (MAR09883)
   AKG [cytosol] + folate [extracellular] + Na+ [extracellular] <=> AKG [extracellular] + folate [cytosol] + Na+ [cytosol]
   Genes: SLC22A6

127. Transport of 2-Oxoadipate by Alpha-Ketoglutarate Antiport (MAR09967), EC 3.1.1.4
   2-oxoadipate [cytosol] + AKG [extracellular] <=> 2-oxoadipate [extracellular] + AKG [cytosol]

128. transport of AKG (cytosol to mitochondria) (MAR06330)
   AKG [cytosol] + Pi [mitochondria] => AKG [mitochondria] + Pi [cytosol]
   Genes: SLC25A10
   Evidence: PMID 14598172, 10585886, 4424886, 4441366, 5099217, 8329439

129. transport of AKG and isocitrate (cytosol to mitochondria) (MAR06289)
   AKG [mitochondria] + H+ [cytosol] + isocitrate [cytosol] => AKG [cytosol] + H+ [mitochondria] + isocitrate [mitochondria]
   Evidence: PMID 14598172

130. transport of AKG and L-2-aminoadipate (cytosol to mitochondria) (MAR08022)
   AKG [cytosol] + L-2-aminoadipate [mitochondria] <=> AKG [mitochondria] + L-2-aminoadipate [cytosol]
   Genes: SLC25A21

131. transport of AKG and cis-aconitate (cytosol to mitochondria) (MAR06293)
   AKG [mitochondria] + cis-aconitate [cytosol] + H+ [cytosol] => AKG [cytosol] + cis-aconitate [mitochondria] + H+ [mitochondria]
   Genes: SLC25A1
   Evidence: PMID 14598172